1515746.3 (emmamglass/ProbioticsAndWomensHealth): Pyruvate metabolism
Organism: Shewanella mangrovi
16 reactions and 27 genes.
The model file names no subsystems; reactions are grouped by the subsystem or pathway that their identifiers have in BiGG, VMH, KEGG or MetaCyc, so a group may be only a fragment of its pathway.
The model names genes by KEGG entries, such as ttk:TST_0416. These are probably homologs, not this organism's own genes.

1. Glyoxalase Ii, EC 3.1.2.6
   (R)-S-Lactoylglutathione + H2O <=> GSH + H+ + D-Lactate  (cytosol)
   Genes: ttk:TST_0416 or peh:Spb1_37990 or taq:TO73_1703 or smav:CFF01_07870 or salg:BS332_17385

2. (R)-S-Lactoylglutathione methylglyoxal-lyase (isomerizing), EC 4.4.1.5
   (R)-S-Lactoylglutathione <=> GSH + 2-Oxopropanal  (cytosol)
   Genes: fha:CDV26_05810 or mel:Metbo_1762 or ecas:ECBG_02763 or mxe:MYXE_24170 or salg:BS332_19095

3. D-Lactaldehyde Dehydrogenase, EC 1.1.1.21, 1.1.1.78, 1.1.1.79
   D-Lactaldehyde + NAD <=> NADH + H+ + 2-Oxopropanal  (cytosol)
   Genes: pbut:DTO10_26610

4. D-Lactate Dehydrogenase, EC 1.1.1.28
   NAD + D-Lactate <=> NADH + Pyruvate + H+  (cytosol)
   Genes: salg:BS332_03240

5. ATP:pyruvate, water phosphotransferase, EC 2.7.9.2
   H2O + ATP + Pyruvate => Phosphate + AMP + Phosphoenolpyruvate + 3 H+  (cytosol)
   Genes: salg:BS332_19540

6. NTP:pyruvate O2-phosphotransferase, EC 2.7.1.40
   NTP + Pyruvate <=> NDP + Phosphoenolpyruvate + H+  (cytosol)
   Genes: shf:CEQ32_05270

7. Phosphoenolpyruvate Carboxylase, EC 4.1.1.31
   H2O + CO2 + Phosphoenolpyruvate <=> Phosphate + Oxaloacetate + H+  (cytosol)
   Genes: salg:BS332_05805

8. (S)-Malate:(acceptor) oxidoreductase, EC 1.1.5.4
   FAD + L-Malate <=> Oxaloacetate + FADH2  (cytosol)
   Genes: alr:DS731_19230 or ecle:ECNIH2_15760

9. Malate Dehydrogenase (Oxaloacetate Decarboxylating) (Nadp+), EC 1.1.1.40
   NADP + L-Malate <=> NADPH + CO2 + Pyruvate  (cytosol)
   Genes: salg:BS332_04660

10. 'malic' enzyme, EC 1.1.1.38, 1.1.1.39
   NAD + L-Malate <=> NADH + CO2 + Pyruvate  (cytosol)
   Genes: salg:BS332_02510 or cyi:CBM981_0512

11. Pyruvate:Ubiquinone Oxidoreductase, EC 1.2.5.1
   Ferricytochrome b1 + H2O + Pyruvate <=> Ferrocytochrome b1 + CO2 + Acetate + 2 H+  (cytosol)
   Genes: pbw:D172_018260

12. ATP:acetate adenylyltransferase, EC 6.2.1.1
   ATP + Acetate => Acetyl adenylate + PPi  (cytosol)
   Genes: salg:BS332_19630

13. Acetyl Adenylate:Coa Acetyltransferase, EC 6.2.1.1
   CoA + Acetyl adenylate <=> AMP + Acetyl-CoA + H+  (cytosol)
   Genes: salg:BS332_19630

14. Malate Synthase, EC 2.3.3.9, 4.1.3.2
   H2O + Acetyl-CoA + Glyoxalate => CoA + H+ + L-Malate  (cytosol)
   Genes: salg:BS332_14745 or son:SO_4706

15. Pyruvate Formate Lyase, EC 2.3.1.54
   CoA + Pyruvate <=> Acetyl-CoA + Formate  (cytosol)
   Genes: salg:BS332_16400

16. Acylphosphatase, EC 3.6.1.7
   H2O + Acetylphosphate => Phosphate + Acetate + H+  (cytosol)
   Genes: pecq:AD017_30410 or salg:BS332_21025